AGORA2 Escherichia coli KTE59: Zeatin biosynthesis
Organism: Escherichia coli KTE59
3 reactions and 4 genes.

1. 2-Isopentenyl-diphosphate:ATP delta2-isopentenyltransferase (2IPDPIPT)
   ATP + Dimethylallyl diphosphate + proton ⇌ Isopentenyladenosine-5-triphosphate + Diphosphate  (cytosol)
   Genes: WP_000764750.1 or A1SQ_RS04865

2. O-Acetyl-L-serine acetate-lyase (adding N6-substituted adenine) (ASAL)
   O-Acetyl-L-serine + trans-Zeatin ⇌ Acetate + proton + Lupinate  (cytosol)
   Genes: WP_001826152.1 or WP_001109195.1

3. 2-Isopentenyl-diphosphate:ADP delta2-isopentenyltransferase (IPDPIPT)
   ADP + Dimethylallyl diphosphate + proton ⇌ Isopnetenyladenosine-5-diphosphate + Diphosphate  (cytosol)
   Genes: WP_000764750.1 or A1SQ_RS04865